Pyrimidine metabolism in Shewanella frigidimarina NCIMB 400
Subsystem of Shewanella frigidimarina NCIMB 400 (ModelSEED/ProjectNotebooks), a genome-scale metabolic model of Shewanella frigidimarina NCIMB 400. It holds 63 reactions and 45 genes.
The model file names no subsystems; reactions are grouped by the subsystem or pathway that their identifiers have in BiGG, VMH, KEGG or MetaCyc, so a group may be only a fragment of its pathway.

reaction | equation | compartment | EC | gene rule | PMID
rxn00117: ATP:nucleoside-diphosphate phosphatransferase | UDP + ATP ⇌ ADP + UTP | cytosol | 2.7.4.6 | peg_2324 | -
rxn00712: UTP:uridine 5'-phosphotransferase | Uridine + UTP ⇌ UDP + UMP | cytosol | 2.7.1.48 | peg_2171 | -
rxn00713: GTP:uridine 5'-phosphotransferase | Uridine + GTP ⇌ UMP + GDP | cytosol | 2.7.1.48 | peg_2171 | -
rxn00715: ITP:uridine 5'-phosphotransferase | Uridine + ITP ⇌ UMP + IDP | cytosol | 2.7.1.48 | peg_2171 | -
rxn00707: ITP:cytidine 5'-phosphotransferase | Cytidine + ITP ⇌ CMP + IDP | cytosol | 2.7.1.48 | peg_2056 | -
rxn00708: Uridine 5'-monophosphate phosphohydrolase | H2O + UMP → Phosphate + Uridine + H+ | cytosol | 3.1.3.5 | peg_2229 or peg_1061 | -
rxn00709: ATP:uridine 5'-phosphotransferase | ATP + Uridine ⇌ UMP + ADP | cytosol | 2.7.1.48 | peg_2171 | -
rxn00119: ATP:nucleoside-phosphate phosphotransferase | UMP + ATP ⇌ UDP + ADP | cytosol | 2.7.4.14, 2.7.4.22, 2.7.4.4 | peg_1221 | -
rxn01674: dCTP:uridine 5'-phosphotransferase | dCTP + Uridine ⇌ UMP + dCDP | cytosol | 2.7.1.48 | peg_2171 | -
rxn01679: dUTP:uridine 5'-phosphotransferase | dUTP + Uridine ⇌ UMP + dUDP | cytosol | 2.7.1.48 | peg_2171 | -
rxn01516: dTTP:uridine 5'-phosphotransferase | Uridine + TTP ⇌ UMP + dTDP | cytosol | 2.7.1.48 | peg_2171 | -
rxn01129: dATP:uridine 5'-phosphotransferase | dATP + Uridine ⇌ UMP + dADP | cytosol | 2.7.1.48 | peg_2171 | -
rxn01370: dGTP:uridine 5'-phosphotransferase | dGTP + Uridine ⇌ dGDP + UMP | cytosol | 2.7.1.48 | peg_2171 | -
rxn01510: dGTP:cytidine 5'-phosphotransferase | dGTP + Cytidine ⇌ CMP + dGDP | cytosol | 2.7.1.48 | peg_2171 | -
rxn01128: dATP:cytidine 5'-phosphotransferase | dATP + Cytidine ⇌ CMP + dADP | cytosol | 2.7.1.48 | peg_2171 | -
rxn01513: ATP:dTMP phosphotransferase | ATP + dTMP ⇌ ADP + dTDP | cytosol | 2.7.4.12, 2.7.4.13, 2.7.4.9 | peg_2167 | -
rxn01512: ATP:nucleoside-diphosphate phosphatransferase | ATP + dTDP ⇌ ADP + TTP | cytosol | 2.7.4.6 | peg_2324 | -
rxn01515: dTTP:cytidine 5'-phosphotransferase | Cytidine + TTP ⇌ CMP + dTDP | cytosol | 2.7.1.48 | peg_2171 | -
rxn01678: ATP:nucleoside-diphosphate phosphatransferase | ATP + dUDP ⇌ dUTP + ADP | cytosol | 2.7.4.6 | peg_2324 | -
rxn01706: dUTP:cytidine 5'-phosphotransferase | dUTP + Cytidine ⇌ CMP + dUDP | cytosol | 2.7.1.48 | peg_2171 | -
rxn01517: ATP:dTMP phosphotransferase | dUMP + ATP ⇌ ADP + dUDP | cytosol | 2.7.4.4, 2.7.4.9 | peg_1221 | -
rxn01519: dUTP nucleotidohydrolase | dUTP + H2O → dUMP + PPi | cytosol | 3.6.1.19, 3.6.1.23 | peg_1000 or peg_3648 | -
rxn01520: 5,10-Methylenetetrahydrofolate:dUMP C-methyltransferase | dUMP + 5-10-Methylenetetrahydrofolate → Dihydrofolate + dTMP | cytosol | 2.1.1.45 | peg_2823 | -
rxn01143: ATP:thymidine 5'-phosphotransferase | ATP + Thymidine ⇌ dTMP + ADP | cytosol | 2.7.1.21 | peg_2633 | -
rxn01145: Thymidylate 5'-phosphohydrolase | H2O + dTMP → Phosphate + Thymidine + H+ | cytosol | 3.1.3.35, 3.1.3.5 | peg_2229 or peg_1061 | -
rxn01146: Thymidine:orthophosphate deoxyribosyltransferase | Phosphate + Thymidine + H+ ⇌ Thymine + deoxyribose-1-phosphate | cytosol | 2.4.2.2, 2.4.2.4 | peg_955 | -
rxn01799: deoxyuridine:orthophosphate 2-deoxy-D-ribosyltransferase | Phosphate + H+ + Deoxyuridine ⇌ deoxyribose-1-phosphate + Uracil | cytosol | 2.4.2.1, 2.4.2.23, 2.4.2.3 | peg_957 | -
rxn00711: UMP:pyrophosphate phosphoribosyltransferase | PRPP + Uracil → UMP + PPi | cytosol | 2.4.2.9 | peg_1406 | -
rxn00776: Uracil hydro-lyase (adding D-ribose 5-phosphate) | ribose-5-phosphate + Uracil ⇌ H2O + Pseudouridine 5'-phosphate | cytosol | 3.2.-.-, 4.2.1.70 | peg_870 or peg_1389 or peg_1444 or peg_492 or peg_2882 or peg_635 or peg_844 or peg_746 or peg_945 or peg_802 or peg_93 or peg_2458 or peg_1346 | -
rxn01366: Uridine:orthophosphate ribosyltransferase | Phosphate + Uridine + H+ ⇌ Uracil + Ribose 1-phosphate | cytosol | 2.4.2.2, 2.4.2.3 | peg_3263 | -
rxn01521: 5'-nucleotidase (dUMP) | H2O + dUMP → Phosphate + H+ + Deoxyuridine | cytosol | 3.1.3.5 | peg_353 or peg_2229 or peg_1007 or peg_1061 | -
rxn01518: ATP:deoxyuridine 5'-phosphotransferase | ATP + Deoxyuridine ⇌ dUMP + ADP | cytosol | 2.7.1.21 | peg_2633 | -
rxn01673: ATP:nucleoside-diphosphate phosphatransferase | ATP + dCDP ⇌ dCTP + ADP | cytosol | 2.7.4.6 | peg_2324 | -
rxn01672: dCTP aminohydrolase | H2O + dCTP + H+ → NH3 + dUTP | cytosol | 3.5.4.13 | peg_2170 | -
rxn01705: dCTP:cytidine 5'-phosphotransferase | dCTP + Cytidine ⇌ CMP + dCDP | cytosol | 2.7.1.48 | peg_2171 | -
rxn01219: ATP:CMP phosphotransferase | ATP + dCMP ⇌ dCDP + ADP | cytosol | 2.7.4.14, 2.7.4.25 | peg_2056 | -
rxn00368: UTP:cytidine 5'-phosphotransferase | Cytidine + UTP ⇌ UDP + CMP | cytosol | 2.7.1.48 | peg_2171 | -
rxn05236: Ribonucleotide reductase: UTP | trdrd + UTP → dUTP + H2O + trdox | cytosol | 1.17.4.2 | peg_2349 | -
rxn05289: TRDR | trdox + NADPH + H+ ⇌ NADP + trdrd | cytosol | 1.6.4.5, 1.8.1.9 | peg_1868 | -
rxn06075: 2'-Deoxyuridine 5'-diphosphate:oxidized-thioredoxin | UDP + trdrd → H2O + trdox + dUDP | cytosol | 1.17.4.1 | peg_2066 and peg_2065 | -
rxn06076: 2'-Deoxycytidine diphosphate:oxidized-thioredoxin 2'-oxidoreductase | trdrd + CDP → H2O + trdox + dCDP | cytosol | 1.17.4.1 | peg_2066 and peg_2065 | -
rxn05235: Ribonucleotide reductase: CTP | CTP + trdrd → H2O + dCTP + trdox | cytosol | 1.17.4.2 | peg_2349 | -
rxn00410: UTP:ammonia ligase(ADP-forming) | NH3 + ATP + UTP ⇌ CTP + Phosphate + ADP + 2 H+ | cytosol | 6.3.4.2 | peg_1001 | -
rxn00407: CTP aminohydrolase | H2O + CTP + H+ → NH3 + UTP | cytosol | 3.5.4.13 | peg_2170 | -
rxn00412: UTP:ammonia ligase(ADP-forming) | H2O + ATP + L-Glutamine + UTP → L-Glutamate + CTP + Phosphate + ADP + 2 H+ | cytosol | 6.3.4.2 | peg_1001 | -
rxn00409: ATP:nucleoside-diphosphate phosphatransferase | ATP + CDP ⇌ CTP + ADP | cytosol | 2.7.4.6 | peg_2324 | -
rxn00463: Uridine triphosphate pyrophosphohydrolase | H2O + UTP → UMP + PPi | cytosol | 3.6.1.19, 3.6.1.8 | peg_1000 | -
rxn02522: 2',3'-Cyclic UMP 3'-nucleotidohydrolase | H2O + 2',3'-Cyclic UMP → 3'-UMP | cytosol | 3.1.4.16 | peg_2253 | -
rxn02762: 2',3'-Cyclic CMP 3'-nucleotidohydrolase | 2',3'-Cyclic CMP + H2O → 3'-CMP | cytosol | 3.1.4.16 | peg_2253 | -
rxn01465: (S)-Dihydroorotate amidohydrolase | H2O + S-Dihydroorotate ⇌ N-Carbamoyl-L-aspartate + H+ | cytosol | 3.5.2.3 | peg_563 | -
rxn00364: ATP:CMP phosphotransferase | CMP + ATP ⇌ CDP + ADP | cytosol | 2.7.4.14, 2.7.4.25 | peg_2056 | -
rxn00363: Cytidine-5'-monophosphate phosphohydrolase | CMP + H2O → Phosphate + H+ + Cytidine | cytosol | 3.1.3.5, 3.1.3.91 | peg_2229 or peg_1061 | -
rxn00365: ATP:cytidine 5'-phosphotransferase | ATP + Cytidine ⇌ CMP + ADP | cytosol | 2.7.1.-, 2.7.1.213, 2.7.1.48 | peg_2171 | -
rxn00369: GTP:cytidine 5'-phosphotransferase | GTP + Cytidine ⇌ CMP + GDP | cytosol | 2.7.1.-, 2.7.1.48 | peg_2171 | -
rxn01368: Cytidine aminohydrolase | H2O + H+ + Cytidine → NH3 + Uridine | cytosol | 3.5.4.5 | peg_1579 | -
rxn01218: 2'-Deoxycytidine 5'-monophosphate phosphohydrolase | H2O + dCMP → Phosphate + H+ + Deoxycytidine | cytosol | 3.1.3.-, 3.1.3.5 | peg_2229 or peg_1061 | -
rxn01800: Deoxycytidine aminohydrolase | H2O + H+ + Deoxycytidine → NH3 + Deoxyuridine | cytosol | 3.5.4.14, 3.5.4.5 | peg_1579 | -
rxn00212: UDPglucose pyrophosphohydrolase | H2O + UDP-glucose → UMP + Glucose-1-phosphate | cytosol | 3.6.1.45, 3.6.1.8, 3.6.1.9 | peg_2229 | -
rxn00414: Carbon-dioxide:L-glutamine amido-ligase (ADP-forming, | H2O + 2 ATP + L-Glutamine + H2CO3 → L-Glutamate + Phosphate + Carbamoylphosphate + 2 ADP + H+ | cytosol | 6.3.5.5 | peg_929 and peg_928 | -
rxn01018: Carbamoyl-phosphate:L-aspartate carbamoyltransferase | L-Aspartate + Carbamoylphosphate → N-Carbamoyl-L-aspartate + Phosphate + 2 H+ | cytosol | 2.1.3.2 | peg_2860 | -
rxn01360: (S)-Dihydroorotate:oxygen oxidoreductase | S-Dihydroorotate + O2 → Orotate + H2O2 | cytosol | 1.3.3.1, 1.3.98.1 | peg_2149 | -
rxn01362: Orotidine-5'-phosphate:pyrophosphate phosphoribosyltransferase | PRPP + Orotate → Orotidylic acid + PPi | cytosol | 2.4.2.10 | peg_3653 | -
rxn00710: Orotidine-5'-phosphate carboxy-lyase | Orotidylic acid + H+ → UMP + CO2 | cytosol | 4.1.1.23 | peg_2051 | -

Genes: peg_1579, peg_1406, peg_2051, peg_2171, peg_2229, peg_1061, peg_2056, peg_2066, peg_2065, peg_870, peg_1389, peg_1444, peg_492, peg_2882, peg_635, peg_844, peg_746, peg_945, peg_802, peg_93, peg_2458, peg_1346, peg_2860, peg_2324, peg_1221, peg_2253, peg_2170, peg_563, peg_1868, peg_2349, peg_2823, peg_353, peg_1007, peg_2167, peg_2633, peg_1000, peg_3648, peg_1001, peg_929, peg_928, peg_3653, peg_2149, peg_3263, peg_955, peg_957